One subsystem of 940296.3 (emmamglass/PATHGENN), a genome-scale metabolic model of Neisseria gonorrhoeae TCDC-NG08107: 3 reactions and 6 genes.
The model file names no subsystems; reactions are grouped by the subsystem or pathway that their identifiers have in BiGG, VMH, KEGG or MetaCyc, so a group may be only a fragment of its pathway.
Identifiers like ngo:NGO0214 are KEGG genes, often of other species, which seem to stand in for this genome's matching genes.

1. Acetyl-Coa:Phosphate Acetyltransferase, EC 2.3.1.8
   Phosphate + Acetyl-CoA <=> Acetylphosphate + CoA  (cytosol)
   Genes: ngo:NGO0214

2. Acetate Kinase (Ec:2.7.2.1), EC 2.7.2.15
   ATP + Acetate <=> ADP + Acetylphosphate  (cytosol)
   Genes: ngo:NGO0977 or achr:C2U31_11105 or ngo:NGO1521

3. (5-L-Glutamyl)-Peptide:Taurine 5-Glutamyltransferase, EC 2.3.2.2
   Taurine + (5-L-Glutamyl)-peptide <=> 5-Glutamyl-taurine + Peptide  (cytosol)
   Genes: ngk:NGK_0941 or nmw:NMAA_0824

Subsystem: Taurine and hypotaurine metabolism